output_orthofinder_from_IAI1 (PaulineGHG/aucomana): glycolysis I (from glucose 6-phosphate)
Organism: an organism or community that the file does not name
12 reactions and 19 genes.

reaction | equation | compartment | EC | gene rule | PMID
putative enolase/dehydratase | 2-phospho-D-glycerate <-> H2O + phosphoenolpyruvate | cytosol | - | (UTI89_C4552) or (UTI89_C3148) or (UTI89_C1768) | -
pyruvate kinase I | phosphoenolpyruvate + ADP + H+ -> pyruvate + ATP | cytosol | - | (UTI89_C1868) or (UTI89_C2058) | -
phosphoenolpyruvate synthase | H2O + ATP + pyruvate <-> 2 H+ + phosphate + phosphoenolpyruvate + AMP | cytosol | - | UTI89_C1895 | -
phosphoglyceromutase 1 | 2-phospho-D-glycerate <-> 3-phospho-D-glycerate | cytosol | - | (UTI89_C0752) or (UTI89_C4157) | -
phosphoglycerate kinase | 3-phospho-D-glycerate + ATP <-> 3-phospho-D-glyceroyl phosphate + ADP | cytosol | - | UTI89_C3309 | -
glyceraldehyde-3-phosphate dehydrogenase C | D-glyceraldehyde 3-phosphate + phosphate + NAD+ <-> H+ + 3-phospho-D-glyceroyl phosphate + NADH | cytosol | - | (UTI89_C1975) or (UTI89_C1638) | -
phosphoglyceromutase 1 | 2-phospho-D-glycerate <-> 3-phospho-D-glycerate | cytosol | - | (UTI89_C0752) or (UTI89_C4157) | -
glucosephosphate isomerase | D-glucopyranose 6-phosphate <-> β-D-fructofuranose 6-phosphate | cytosol | - | UTI89_C4593 | -
6-phosphofructokinase II | ATP + β-D-fructofuranose 6-phosphate -> H+ + ADP + β-D-fructose 1,6-bisphosphate | cytosol | - | (UTI89_C1916) or (UTI89_C4499) | -
fructose-bisphosphate aldolase class I | β-D-fructose 1,6-bisphosphate <-> glycerone phosphate + D-glyceraldehyde 3-phosphate | cytosol | - | (UTI89_C2371) or (UTI89_C3308) | -
triosephosphate isomerase | D-glyceraldehyde 3-phosphate <-> glycerone phosphate | cytosol | - | UTI89_C4503 | -
fructose-1,6-bisphosphatase I | β-D-fructose 1,6-bisphosphate + H2O -> phosphate + β-D-fructofuranose 6-phosphate | cytosol | - | (UTI89_C4836) or (UTI89_C4509) | -

Genes: UTI89_C4552, UTI89_C3148, UTI89_C1768, UTI89_C0752, UTI89_C4157, UTI89_C1916, UTI89_C4499, UTI89_C2371, UTI89_C3308, UTI89_C4836, UTI89_C4509, UTI89_C1975, UTI89_C1638, UTI89_C1868, UTI89_C2058, UTI89_C1895, UTI89_C4593, UTI89_C3309, UTI89_C4503